One subsystem of KBase model GCF_000279145.1, a genome-scale metabolic model of Melioribacter roseus P3M-2: 54 reactions and 11 genes.
The model file names no subsystems; reactions are grouped by the subsystem or pathway that their identifiers have in BiGG, VMH, KEGG or MetaCyc, so a group may be only a fragment of its pathway.

- H2O + Glycerophosphoglycerol -> H+ + Glycerol-3-phosphate + Glycerol in the cytosol. Glycerophosphodiester phosphodiesterase (Glycerophosphoglycerol) (EC 3.1.4.46), encoded by MROS_RS05440.
- NADP + Glycerol-3-phosphate <-> NADPH + H+ + Glycerone-phosphate in the cytosol. sn-Glycerol-3-phosphate:NADP+ 2-oxidoreductase (EC 1.1.1.94), encoded by MROS_RS09455. KEGG R00844.
- NAD + Glycerol-3-phosphate <-> NADH + H+ + Glycerone-phosphate in the cytosol. sn-Glycerol-3-phosphate:NAD+ 2-oxidoreductase (EC 1.1.1.8, 1.1.1.94), encoded by MROS_RS09455. KEGG R00842.
- H+ + Glycerol-3-phosphate + Octadecanoyl-ACP -> ACP + 1-octadecanoyl-sn-glycerol 3-phosphate in the cytosol. glycerol-3-phosphate acyltransferase (C18:0) (EC 2.3.1.15), encoded by MROS_RS12600 and MROS_RS13875 and MROS_RS09460.
- 2 H+ + Octadecanoyl-ACP + 1-octadecanoyl-sn-glycerol 3-phosphate -> ACP + 1,2-dioctadecanoyl-sn-glycerol 3-phosphate in the cytosol. 1-octadecanoyl-sn-glycerol 3-phosphate O-acyltransferase (n-C18:0) (EC 2.3.1.51), encoded by MROS_RS13605.
- CTP + 1,2-dioctadecanoyl-sn-glycerol 3-phosphate <-> PPi + H+ + CDP-1,2-dioctadecanoylglycerol in the cytosol. CDP-diacylglycerol synthetase (n-C18:0) (EC 2.7.7.41), encoded by MROS_RS08415.
- L-Serine + CDP-1,2-dioctadecanoylglycerol -> CMP + 2 H+ + phosphatidylserine dioctadecanoyl in the cytosol. Phosphatidylserine syntase (n-C18:0) (EC 2.7.8.8), encoded by MROS_RS13930.
- 2 H+ + phosphatidylserine dioctadecanoyl <-> CO2 + phosphatidylethanolamine dioctadecanoyl in the cytosol. Phosphatidylserine decarboxylase (n-C18:0) (EC 4.1.1.65), encoded by MROS_RS13925.
- Glycerol-3-phosphate + CDP-1,2-dioctadecanoylglycerol <-> CMP + Phosphatidylglycerophosphate dioctadecanoyl in the cytosol. Phosphatidylglycerol synthase (n-C18:0) (EC 2.7.8.5), encoded by MROS_RS12515.
- H2O + Phosphatidylglycerophosphate dioctadecanoyl -> Phosphate + H+ + Phosphatidylglycerol dioctadecanoyl in the cytosol. phosphatidylglycerol phosphate phosphatase (n-C18:0) (EC 3.1.3.27), encoded by MROS_RS12520.
- Glycerol-3-phosphate + CDP-1,2-dihexadecanoylglycerol <-> CMP + Phosphatidylglycerophosphate dihexadecanoyl in the cytosol. Phosphatidylglycerol synthase (n-C16:0) (EC 2.7.8.5), encoded by MROS_RS12515.
- H2O + Phosphatidylglycerophosphate dihexadecanoyl -> Phosphate + H+ + Phosphatidylglycerol dihexadecanoyl in the cytosol. phosphatidylglycerol phosphate phosphatase (n-C16:0) (EC 3.1.3.27), encoded by MROS_RS12520.
- Glycerol-3-phosphate + CDP-1,2-dioctadec-11-enoylglycerol <-> CMP + Phosphatidylglycerophosphate dioctadec-11-enoyl in the cytosol. Phosphatidylglycerol synthase (n-C18:1) (EC 2.7.8.5), encoded by MROS_RS12515.
- H2O + Phosphatidylglycerophosphate dioctadec-11-enoyl -> Phosphate + H+ + Phosphatidylglycerol dioctadec-11-enoyl in the cytosol. phosphatidylglycerol phosphate phosphatase (n-C18:1) (EC 3.1.3.27), encoded by MROS_RS12520.
- Glycerol-3-phosphate + Dodecanoyl-ACP -> ACP + 1-dodecanoyl-sn-glycerol 3-phosphate in the cytosol. glycerol-3-phosphate acyltransferase (C12:0) (EC 2.3.1.15), encoded by MROS_RS12600 and MROS_RS13875 and MROS_RS09460.
- H+ + Dodecanoyl-ACP + 1-dodecanoyl-sn-glycerol 3-phosphate -> ACP + 1,2-didodecanoyl-sn-glycerol 3-phosphate in the cytosol. 1-tetradecanoyl-sn-glycerol 3-phosphate O-acyltransferase (n-C12:0) (EC 2.3.1.51), encoded by MROS_RS13605.
- CTP + 1,2-didodecanoyl-sn-glycerol 3-phosphate <-> PPi + H+ + CDP-1,2-didodecanoylglycerol in the cytosol. CDP-diacylglycerol synthetase (n-C12:0) (EC 2.7.7.41), encoded by MROS_RS08415.
- L-Serine + CDP-1,2-didodecanoylglycerol -> CMP + 2 H+ + phosphatidylserine didodecanoyl in the cytosol. Phosphatidylserine syntase (n-C12:0) (EC 2.7.8.8), encoded by MROS_RS13930.
- 2 H+ + phosphatidylserine didodecanoyl <-> CO2 + phosphatidylethanolamine didodecanoyl in the cytosol. Phosphatidylserine decarboxylase (n-C12:0) (EC 4.1.1.65), encoded by MROS_RS13925.
- Glycerol-3-phosphate + CDP-1,2-didodecanoylglycerol <-> CMP + Phosphatidylglycerophosphate didodecanoyl in the cytosol. Phosphatidylglycerol synthase (n-C12:0) (EC 2.7.8.5), encoded by MROS_RS12515.
- H2O + Phosphatidylglycerophosphate didodecanoyl -> Phosphate + H+ + Phosphatidylglycerol didodecanoyl in the cytosol. phosphatidylglycerol phosphate phosphatase (n-C14:0) (EC 3.1.3.27), encoded by MROS_RS12520.
- Glycerol-3-phosphate + Myristoyl-ACP -> ACP + 1-tetradecanoyl-sn-glycerol 3-phosphate in the cytosol. glycerol-3-phosphate acyltransferase (C14:0) (EC 2.3.1.15), encoded by MROS_RS12600 and MROS_RS13875 and MROS_RS09460.
- H+ + Myristoyl-ACP + 1-tetradecanoyl-sn-glycerol 3-phosphate -> ACP + 1,2-ditetradecanoyl-sn-glycerol 3-phosphate in the cytosol. 1-tetradecanoyl-sn-glycerol 3-phosphate O-acyltransferase (n-C14:0) (EC 2.3.1.51), encoded by MROS_RS13605.
- CTP + 1,2-ditetradecanoyl-sn-glycerol 3-phosphate <-> PPi + H+ + CDP-1,2-ditetradecanoylglycerol in the cytosol. CDP-diacylglycerol synthetase (n-C14:0) (EC 2.7.7.41), encoded by MROS_RS08415.
- L-Serine + CDP-1,2-ditetradecanoylglycerol -> CMP + 2 H+ + phosphatidylserine ditetradecanoyl in the cytosol. Phosphatidylserine syntase (n-C14:0) (EC 2.7.8.8), encoded by MROS_RS13930.
- 2 H+ + phosphatidylserine ditetradecanoyl <-> CO2 + phosphatidylethanolamine ditetradecanoyl in the cytosol. Phosphatidylserine decarboxylase (n-C14:0) (EC 4.1.1.65), encoded by MROS_RS13925.
- Glycerol-3-phosphate + CDP-1,2-ditetradecanoylglycerol <-> CMP + Phosphatidylglycerophosphate ditetradecanoyl in the cytosol. Phosphatidylglycerol synthase (n-C14:0) (EC 2.7.8.5), encoded by MROS_RS12515.
- H2O + Phosphatidylglycerophosphate ditetradecanoyl -> Phosphate + H+ + Phosphatidylglycerol ditetradecanoyl in the cytosol. phosphatidylglycerol phosphate phosphatase (n-C14:0) (EC 3.1.3.27), encoded by MROS_RS12520.
- 2 H+ + Glycerol-3-phosphate + Octadecenoyl-ACP -> ACP + 1-octadec-11-enoyl-sn-glycerol 3-phosphate in the cytosol. glycerol-3-phosphate acyltransferase (C18:1) (EC 2.3.1.15), encoded by MROS_RS12600 and MROS_RS13875 and MROS_RS09460.
- H+ + Octadecenoyl-ACP + 1-octadec-11-enoyl-sn-glycerol 3-phosphate -> ACP + 1,2-dioctadec-11-enoyl-sn-glycerol 3-phosphate in the cytosol. 1-octadec-7-enoyl-sn-glycerol 3-phosphate O-acyltransferase (n-C18:1) (EC 2.3.1.51), encoded by MROS_RS13605.
- CTP + 1,2-dioctadec-11-enoyl-sn-glycerol 3-phosphate <-> PPi + H+ + CDP-1,2-dioctadec-11-enoylglycerol in the cytosol. CDP-diacylglycerol synthetase (n-C18:1) (EC 2.7.7.41), encoded by MROS_RS08415.
- L-Serine + CDP-1,2-dioctadec-11-enoylglycerol -> CMP + 2 H+ + phosphatidylserine dioctadec-11-enoyl in the cytosol. Phosphatidylserine syntase (n-C18:1) (EC 2.7.8.8), encoded by MROS_RS13930.
- 2 H+ + phosphatidylserine dioctadec-11-enoyl <-> CO2 + phosphatidylethanolamine dioctadec-11-enoyl in the cytosol. Phosphatidylserine decarboxylase (n-C18:1) (EC 4.1.1.65), encoded by MROS_RS13925.
- Glycerol-3-phosphate + CDP-1,2-ditetradec-7-enoylglycerol <-> CMP + Phosphatidylglycerophosphate ditetradec-7-enoyl in the cytosol. Phosphatidylglycerol synthase (n-C14:1) (EC 2.7.8.5), encoded by MROS_RS12515.
- H2O + Phosphatidylglycerophosphate ditetradec-7-enoyl -> Phosphate + H+ + Phosphatidylglycerol ditetradec-7-enoyl in the cytosol. phosphatidylglycerol phosphate phosphatase (n-C14:1) (EC 3.1.3.27), encoded by MROS_RS12520.
- 2 H+ + Glycerol-3-phosphate + Tetradecenoyl-ACP -> ACP + 1-tetradec-7-enoyl-sn-glycerol 3-phosphate in the cytosol. glycerol-3-phosphate acyltransferase (C14:1) (EC 2.3.1.15), encoded by MROS_RS12600 and MROS_RS13875 and MROS_RS09460.
- H+ + Tetradecenoyl-ACP + 1-tetradec-7-enoyl-sn-glycerol 3-phosphate -> ACP + 1,2-ditetradec-7-enoyl-sn-glycerol 3-phosphate in the cytosol. 1-tetradec-7-enoyl-sn-glycerol 3-phosphate O-acyltransferase (n-C14:1) (EC 2.3.1.51), encoded by MROS_RS13605.
- CTP + 1,2-ditetradec-7-enoyl-sn-glycerol 3-phosphate <-> PPi + H+ + CDP-1,2-ditetradec-7-enoylglycerol in the cytosol. CDP-diacylglycerol synthetase (n-C14:1) (EC 2.7.7.41), encoded by MROS_RS08415.
- L-Serine + CDP-1,2-ditetradec-7-enoylglycerol -> CMP + 2 H+ + phosphatidylserine ditetradec-7-enoyl in the cytosol. Phosphatidylserine syntase (n-C14:1) (EC 2.7.8.8), encoded by MROS_RS13930.
- 2 H+ + phosphatidylserine ditetradec-7-enoyl <-> CO2 + phosphatidylethanolamine ditetradec-7-enoyl in the cytosol. Phosphatidylserine decarboxylase (n-C14:1) (EC 4.1.1.65), encoded by MROS_RS13925.
- 2 H+ + Glycerol-3-phosphate + Hexadecenoyl-ACP -> ACP + 1-hexadec-9-enoyl-sn-glycerol 3-phosphate in the cytosol. glycerol-3-phosphate acyltransferase (C16:1) (EC 2.3.1.15), encoded by MROS_RS12600 and MROS_RS13875 and MROS_RS09460.
- H+ + Hexadecenoyl-ACP + 1-hexadec-9-enoyl-sn-glycerol 3-phosphate -> ACP + 1,2-dihexadec-9-enoyl-sn-glycerol 3-phosphate in the cytosol. 1-hexadec-7-enoyl-sn-glycerol 3-phosphate O-acyltransferase (n-C16:1) (EC 2.3.1.51), encoded by MROS_RS13605.
- CTP + 1,2-dihexadec-9-enoyl-sn-glycerol 3-phosphate <-> PPi + H+ + CDP-1,2-dihexadec-9-enoylglycerol in the cytosol. CDP-diacylglycerol synthetase (n-C16:1) (EC 2.7.7.41), encoded by MROS_RS08415.
- L-Serine + CDP-1,2-dihexadec-9-enoylglycerol -> CMP + 2 H+ + phosphatidylserine dihexadec-9-enoyl in the cytosol. Phosphatidylserine syntase (n-C16:1) (EC 2.7.8.8), encoded by MROS_RS13930.
- 2 H+ + phosphatidylserine dihexadec-9-enoyl <-> CO2 + phosphatidylethanolamine dihexadec-9enoyl in the cytosol. Phosphatidylserine decarboxylase (n-C16:1) (EC 4.1.1.65), encoded by MROS_RS13925.
- Glycerol-3-phosphate + CDP-1,2-dihexadec-9-enoylglycerol <-> CMP + Phosphatidylglycerophosphate dihexadec-9-enoyl in the cytosol. Phosphatidylglycerol synthase (n-C16:1) (EC 2.7.8.5), encoded by MROS_RS12515.
- H2O + Phosphatidylglycerophosphate dihexadec-9-enoyl -> Phosphate + H+ + Phosphatidylglycerol dihexadec-9-enoyl in the cytosol. phosphatidylglycerol phosphate phosphatase (n-C16:1) (EC 3.1.3.27), encoded by MROS_RS12520.
- 2 H+ + Glycerol-3-phosphate + Palmitoyl-ACP -> ACP + 1-hexadecanoyl-sn-glycerol 3-phosphate in the cytosol. glycerol-3-phosphate acyltransferase (C16:0) (EC 2.3.1.15), encoded by MROS_RS12600 and MROS_RS13875 and MROS_RS09460.
- H+ + Palmitoyl-ACP + 1-hexadecanoyl-sn-glycerol 3-phosphate -> ACP + 1,2-dihexadecanoyl-sn-glycerol 3-phosphate in the cytosol. 1-hexadecanoyl-sn-glycerol 3-phosphate O-acyltransferase (n-C16:0) (EC 2.3.1.51), encoded by MROS_RS13605.
- CTP + 1,2-dihexadecanoyl-sn-glycerol 3-phosphate <-> PPi + H+ + CDP-1,2-dihexadecanoylglycerol in the cytosol. CDP-diacylglycerol synthetase (n-C16:0) (EC 2.7.7.41), encoded by MROS_RS08415.
- L-Serine + CDP-1,2-dihexadecanoylglycerol -> CMP + 2 H+ + phosphatidylserine dihexadecanoyl in the cytosol. Phosphatidylserine syntase (n-C16:0) (EC 2.7.8.8), encoded by MROS_RS13930.
- 2 H+ + phosphatidylserine dihexadecanoyl <-> CO2 + phosphatidylethanolamine dihexadecanoyl in the cytosol. Phosphatidylserine decarboxylase (n-C16:0) (EC 4.1.1.65), encoded by MROS_RS13925.
- H2O + Glycerophosphocholine -> H+ + Glycerol-3-phosphate + Choline in the cytosol. sn-Glycero-3-phosphocholine glycerophosphohydrolase (EC 3.1.4.2, 3.1.4.46), encoded by MROS_RS05440. KEGG R01030.
- H2O + Glycerophosphoethanolamine -> H+ + Glycerol-3-phosphate + Aminoethanol in the cytosol. sn-Glycero-3-phosphoethanolamine glycerophosphohydrolase (EC 3.1.4.2, 3.1.4.46), encoded by MROS_RS05440. KEGG R01470.

Genes: MROS_RS13605, MROS_RS08415, MROS_RS13930, MROS_RS05440, MROS_RS13925, MROS_RS12520, MROS_RS09455, MROS_RS12600, MROS_RS13875, MROS_RS09460, MROS_RS12515

Subsystem: Glycerophospholipid metabolism